Pathway: Cyanoamino acid metabolism - Mycobacterium sp. EPa45
KEGG pathway mye00460
Organism: Mycobacterium sp. EPa45 (Prokaryotes > Bacteria > Actinomycetota > Mycobacterium)
The steps and any description are KEGG's general ones. This genome's genes are matched to them by orthology.
Class: Metabolism > Metabolism of other amino acids

## Reactions
L-Asparagine => L-Aspartate. L-Asparagine + H2O <=> L-Aspartate + Ammonia (R00485, EC 3.5.1.1). Catalysed by L-asparaginase: AB431_13735.
Glycine <=> L-Serine. 5,10-Methylenetetrahydrofolate + Glycine + H2O <=> Tetrahydrofolate + L-Serine (R00945, EC 2.1.2.1). Catalysed by glycine hydroxymethyltransferase: AB431_06345.
